acetate conversion to acetyl-CoA in an organism or community that the file does not name
Subsystem of MGYG000316747.gff (ParkinsonLab/ChickenGIT_modeling), a genome-scale metabolic model of an organism or community that the file does not name. It holds 3 reactions.

1. Acetate:CoA ligase (AMP-forming) (rxn00175_c0), EC 6.2.1.1
   ATP + CoA + Acetate => H+ + AMP + PPi + Acetyl-CoA  (cytosol)

2. ATP:acetate adenylyltransferase (rxn00226_c0), EC 6.2.1.1
   ATP + Acetate => PPi + Acetyl adenylate  (cytosol)

3. acetyl adenylate:CoA acetyltransferase (rxn00176_c0), EC 6.2.1.1
   CoA + Acetyl adenylate => H+ + AMP + Acetyl-CoA  (cytosol)